Valine, leucine, and isoleucine metabolism in Acinetobacter baumannii Naval 81
Subsystem of AGORA2 Acinetobacter baumannii Naval 81, a genome-scale metabolic model of Acinetobacter baumannii Naval 81, version 2.01. It holds 36 reactions and 44 genes.

reaction | equation | compartment | EC | gene rule | PMID
3-hydroxyisobutyryl-CoA hydrolase | (S)-3-Hydroxyisobutyryl-CoA + Water => 3-hydroxy-2-methylpropanoate + Coenzyme A + proton | cytosol | 3.1.2.4 | ACINNAV81_RS08295 or ACINNAV81_RS18855 | -
3 hydroxyisobutyrate dehydrogenase | 3-hydroxy-2-methylpropanoate + Nicotinamide adenine dinucleotide => 2-methyl-3-oxopropanoate + proton + Nicotinamide adenine dinucleotide - reduced | cytosol | 1.1.1.31 | ACINNAV81_RS18835 or (ACINNAV81_RS15415 or ACINNAV81_RS07235 or ACINNAV81_RS06605 or ACINNAV81_RS11230 or ACINNAV81_RS19780) | -
methylmalonate-semialdehyde dehydrogenase | 2-methyl-3-oxopropanoate + Coenzyme A + Nicotinamide adenine dinucleotide => Carbon dioxide + Nicotinamide adenine dinucleotide - reduced + Propanoyl-CoA | cytosol | 1.2.1.27 | ACINNAV81_RS11635 or ACINNAV81_RS18830 | -
acyl-CoA dehydrogenase (Isobutiryl-CoA) | 2 isobutyryl-CoA(4-) + O2 => 2 2-Methylprop-2-enoyl-CoA + 2 Water | cytosol | 1.3.8.1 | ACINNAV81_RS07250 or ACINNAV81_RS11225 or ACINNAV81_RS18845 or ACINNAV81_RS07200 or ACINNAV81_RS05870 | -
2-Methylpropanoyl-coa[c]:(acceptor) 2,3-oxidoreductase | Flavin adenine dinucleotide oxidized + isobutyryl-CoA(4-) <=> 2-Methylprop-2-enoyl-CoA + Flavin adenine dinucleotide reduced | cytosol | 1.3.8.1, 1.3.8.7, 1.3.99.12 | ACINNAV81_RS08545 | -
dihydroxy-acid dehydratase (2,3-dihydroxy-3-methylbutanoate) | (R)-2,3-Dihydroxy-3-methylbutanoate => 3-methyl-2-oxobutanoate + Water | cytosol | 4.2.1.9 | 903898.3.1285.peg | -
3-methyl-2-oxobutanoate synthase | 3-Carboxy-3-hydroxy-4-methylpentanoate + Coenzyme A + proton <=> 3-methyl-2-oxobutanoate + Acetyl-CoA + Water | cytosol | 2.3.3.13, 4.1.3.12 | 903898.3.366.peg | -
Valine Transaminase | 2-Oxoglutarate + L-valine <=> 3-methyl-2-oxobutanoate + L-glutamate | cytosol | 2.6.1.42, 2.6.1.6 | 903898.3.2338_18.peg | -
Isoleucine Transaminase | 2-Oxoglutarate + L-isoleucine <=> 3-methyl-2-oxopentanoate + L-glutamate | cytosol | 2.6.1.42 | 903898.3.2338_18.peg | -
2-oxoisovalerate dehydrogenase (acylating; 3-methyl-2-oxopentanoate) | 3-methyl-2-oxopentanoate + Coenzyme A + Nicotinamide adenine dinucleotide => 2-methylbutanoyl-CoA(4-) + Carbon dioxide + Nicotinamide adenine dinucleotide - reduced | cytosol | 1.2.1.25 | - | -
(S)-2-methylbutanoyl-coa[c]:acceptor 2,3-oxidoreductase | 2-methylbutanoyl-CoA(4-) + Flavin adenine dinucleotide oxidized <=> 2-methylcrotonoyl-CoA(4-) + Flavin adenine dinucleotide reduced | cytosol | 1.3.8.1, 1.3.8.7, 1.3.99.12 | ACINNAV81_RS08545 | -
(S)-2-methylbutanoyl-CoA:oxygen 2,3-oxidoreductase | 2 2-methylbutanoyl-CoA(4-) + O2 => 2 2-methylcrotonoyl-CoA(4-) + 2 Water | cytosol | 1.3.8.1 | (ACINNAV81_RS09975 or ACINNAV81_RS11835 or ACINNAV81_RS16165 or ACINNAV81_RS12105 or ACINNAV81_RS15940) or (ACINNAV81_RS07250 or ACINNAV81_RS18845 or ACINNAV81_RS11225 or ACINNAV81_RS05870 or ACINNAV81_RS07200) | -
Leucine Transaminase | 2-Oxoglutarate + L-leucine <=> 4-methyl-2-oxopentanoate + L-glutamate | cytosol | 2.6.1.42, 2.6.1.6, 2.6.1.67 | 903898.3.2338_18.peg | -
2-oxoisovalerate dehydrogenase (acylating; 4-methyl-2-oxopentaoate) | 4-methyl-2-oxopentanoate + Coenzyme A + Nicotinamide adenine dinucleotide <=> Carbon dioxide + Isovaleryl-CoA + Nicotinamide adenine dinucleotide - reduced | cytosol | 1.2.1.25 | - | -
3-Methylbutanoyl-CoA:(acceptor) 2,3-oxidoreductase | Flavin adenine dinucleotide oxidized + Isovaleryl-CoA <=> 3-methylbut-2-enoyl-CoA(4-) + Flavin adenine dinucleotide reduced | cytosol | 1.3.8.4 | ACINNAV81_RS0204140 | -
Methylcrotonyl-CoA carboxylase | 3-methylbut-2-enoyl-CoA(4-) + ATP + Bicarbonate <=> trans-3-methylglutaconyl-CoA(5-) + ADP + proton + hydrogenphosphate | cytosol | 6.4.1.4 | ACINNAV81_RS07310 or (unknown gene and ACINNAV81_RS07320) | -
(S)-3-Hydroxy-3-methylglutaryl-CoA hydro-lyase | Hydroxymethylglutaryl-CoA <=> trans-3-methylglutaconyl-CoA(5-) + Water | cytosol | 4.2.1.18 | ACINNAV81_RS07315 | -
(2R,3S)-3-methylmalate:NAD+ oxidoreductase | D-erythro-3-Methylmalate + Nicotinamide adenine dinucleotide => 2-Oxobutanoate + Carbon dioxide + Nicotinamide adenine dinucleotide - reduced | cytosol | - | 903898.3.421.peg | -
(S)-2-Aceto-2-hydroxybutanoate pyruvate-lyase (carboxylating) | 2-Oxobutanoate + Hydroxy ethyl Thiamin diphosphate <=> (S)-2-Aceto-2-hydroxybutanoate + Thiamine diphosphate | cytosol | 2.2.1.6 | 903898.3.316_7.peg or 903898.3.317_6.peg | -
(S)-2-Aceto-2-hydroxybutanoate isomerase | (S)-2-Aceto-2-hydroxybutanoate <=> (R)-3-Hydroxy-3-methyl-2-oxopentanoate | cytosol | 1.1.1.86, 5.4.99.3 | ACINNAV81_RS20825 | -
(R)-2,3-Dihydroxy-3-methylpentanoate:NADP+ oxidoreductase | (R)-2,3-Dihydroxy-3-methylpentanoate + Nicotinamide adenine dinucleotide phosphate <=> (R)-3-Hydroxy-3-methyl-2-oxopentanoate + proton + Nicotinamide adenine dinucleotide phosphate - reduced | cytosol | 1.1.1.86 | ACINNAV81_RS20825 | -
ketol-acid reductoisomerase (2-Acetolactate) | (S)-2-Aceto-2-hydroxybutanoate + proton + Nicotinamide adenine dinucleotide phosphate - reduced <=> (R)-2,3-Dihydroxy-3-methylpentanoate + Nicotinamide adenine dinucleotide phosphate | cytosol | 1.1.1.86 | 903898.3.315.peg | -
Dihydroxy-acid dehydratase (2,3-dihydroxy-3-methylpentanoate) | (R)-2,3-Dihydroxy-3-methylpentanoate => 3-methyl-2-oxopentanoate + Water | cytosol | 4.2.1.9 | 903898.3.1285.peg | -
pyruvatethiamin diphosphate acetaldehydetransferase | proton + Pyruvate + Thiamine diphosphate => Carbon dioxide + Hydroxy ethyl Thiamin diphosphate | cytosol | 2.2.1.6 | ACINNAV81_RS12985 or (ACINNAV81_RS20820 and ACINNAV81_RS20815) or ACINNAV81_RS17510 | -
2-Acetolactate pyruvate-lyase (carboxylating) | (S)-2-Acetolactate + Thiamine diphosphate <=> Hydroxy ethyl Thiamin diphosphate + Pyruvate | cytosol | 2.2.1.6 | 903898.3.316_7.peg or 903898.3.317_6.peg | -
Lipoamide synthase | S-Acetyldihydrolipoamide + Thiamine diphosphate => Hydroxy ethyl Thiamin diphosphate + lipoamide | cytosol | 1.2.4.1 | ACINNAV81_RS17510 | -
3-isopropylmalate dehydrogenase (EC 1.1.1.85) | 3-Carboxy-2-hydroxy-4-methylpentanoate + Nicotinamide adenine dinucleotide <=> 3-Carboxy-4-methyl-2-oxopentanoate + proton + Nicotinamide adenine dinucleotide - reduced | cytosol | 1.1.1.85 | 903898.3.421.peg | -
2-Oxo-4-methyl-3-carboxypentanoate decarboxylation | 3-Carboxy-4-methyl-2-oxopentanoate + proton => 4-methyl-2-oxopentanoate + Carbon dioxide | cytosol | 1.1.1.85 | - | -
3-isopropylmalate dehydratase | 3-Carboxy-2-hydroxy-4-methylpentanoate <=> 2-Isopropylmaleate + Water | cytosol | 4.2.1.33 | 903898.3.423_16.peg or 903898.3.424_15.peg | -
2-isopropylmalate hydratase | 2-Isopropylmaleate + Water <=> 3-Carboxy-3-hydroxy-4-methylpentanoate | cytosol | 4.2.1.33 | 903898.3.423_16.peg or 903898.3.424_15.peg | -
ketol-acid reductoisomerase (2,3-dihydroxy-3-methylbutanoate) | (R)-2,3-Dihydroxy-3-methylbutanoate + Nicotinamide adenine dinucleotide phosphate <=> (S)-2-Acetolactate + proton + Nicotinamide adenine dinucleotide phosphate - reduced | cytosol | 1.1.1.86 | 903898.3.315.peg | -
(S)-2-Acetolactate isomerase | (S)-2-Acetolactate <=> 2-Oxo-3-hydroxyisovalerate | cytosol | 5.4.99.3, 1.1.1.86 | 903898.3.315.peg | -
ketol-acid reductoisomerase (2,3-dihydroxy-3-methylbutanoate) | (R)-2,3-Dihydroxy-3-methylbutanoate + Nicotinamide adenine dinucleotide phosphate <=> 2-Oxo-3-hydroxyisovalerate + proton + Nicotinamide adenine dinucleotide phosphate - reduced | cytosol | 1.1.1.86 | 903898.3.315.peg | -
2-Methylacetyl-CoA thiolase | 2-methylacetoacetyl-CoA(4-) + Coenzyme A => Acetyl-CoA + Propanoyl-CoA | cytosol | 2.3.1.16 | ACINNAV81_RS15365 or ACINNAV81_RS19775 or ACINNAV81_RS10790 or ACINNAV81_RS15410 or ACINNAV81_RS09015 | -
methylmalonate-semialdehyde dehydrogenase (malonic semialdehyde) | Coenzyme A + 3-oxopropanoate + Nicotinamide adenine dinucleotide => Acetyl-CoA + Carbon dioxide + Nicotinamide adenine dinucleotide - reduced | cytosol | 1.2.1.27 | ACINNAV81_RS18830 or ACINNAV81_RS11635 | -
3-oxoacid CoA-transferase (Succinyl-CoA: acetoacetate) | Acetoacetate + Succinyl-CoA => Acetoacetyl-CoA + Succinate | cytosol | 2.8.3.5 | - | -

Genes: ACINNAV81_RS20825, ACINNAV81_RS08545, ACINNAV81_RS08295, ACINNAV81_RS18855, 903898.3.366.peg, 903898.3.316_7.peg, 903898.3.317_6.peg, ACINNAV81_RS12985, ACINNAV81_RS20820, ACINNAV81_RS20815, ACINNAV81_RS17510, ACINNAV81_RS09975, ACINNAV81_RS11835, ACINNAV81_RS16165, ACINNAV81_RS12105, ACINNAV81_RS15940, ACINNAV81_RS07250, ACINNAV81_RS18845, ACINNAV81_RS11225, ACINNAV81_RS05870, ACINNAV81_RS07200, ACINNAV81_RS0204140, 903898.3.315.peg, 903898.3.1285.peg, ACINNAV81_RS18835, ACINNAV81_RS15415, ACINNAV81_RS07235, ACINNAV81_RS06605, ACINNAV81_RS11230, ACINNAV81_RS19780, 903898.3.2338_18.peg, 903898.3.421.peg, 903898.3.423_16.peg, 903898.3.424_15.peg, ACINNAV81_RS15365, ACINNAV81_RS19775, ACINNAV81_RS10790, ACINNAV81_RS15410, ACINNAV81_RS09015, ACINNAV81_RS07310, ACINNAV81_RS07320, ACINNAV81_RS07315, ACINNAV81_RS11635, ACINNAV81_RS18830